Organism: Bos taurus
Category: Metabolite Pathway / Metabolic
Propagated by homology from SMP0021236

Description
A triglyceride (TG, triacylglycerol, TAG, or triacylglyceride) is an ester derived from glycerol and three fatty acids. Triglycerides are the main constituents of body fat in humans and other animals, as well as vegetable fat. They are also present in the blood to enable the bidirectional transference of adipose fat and blood glucose from the liver, and are a major component of human skin oils (Wikipedia). De novo biosynthesis of triglycerides is also known as the phosphatidic acid pathway, and it is mainly associated with the liver and adipose tissue. All membrane-localized enzymes are coloured dark green in the image. First, dihydroxyacetone phosphate (or glycerone phosphate) from glycolysis is used by the cytosolic enzyme glycerol-3-phosphate dehydrogenase [NAD(+)] to synthesize sn-glycerol 3-phosphate. Second, the mitochondrial outer membrane enzyme glycerol-3-phosphate acyltransferase esterifies an acyl-group to the sn-1 position of sn-glycerol 3-phosphate to form 1-acyl-sn-glycerol 3-phosphate (lysophosphatidic acid or LPA). The next three steps are localized to the endoplasmic reticulum membrane. The enzyme 1-acyl-sn-glycerol-3-phosphate acyltransferase converts LPA into phosphatidic acid (1,2-diacyl-sn-glycerol 3-phosphate) by esterifying an acyl-group to the sn-2 position of the glycerol backbone. Next, magnesium-dependent phosphatidate phosphatase catalyzes the conversion of phosphatidic acid into diacylglycerol. Last, the enzyme diacylglycerol O-acyltransferase synthesizes triacylglycerol from diacylglycerol and a fatty acyl-CoA.

Steps
1. NADH + Dihydroxyacetone phosphate + Hydrogen Ion => NAD + Glycerol 3-phosphate; catalysed by Glycerol-3-phosphate dehydrogenase [NAD(+)], cytoplasmic (GPD1)
2. Palmitoleyl-CoA + Glycerol 3-phosphate => Coenzyme A + LPA(16:1(9Z)/0:0); catalysed by Dihydroxyacetone phosphate acyltransferase (GNPAT)
3. Transport: LPA(16:1(9Z)/0:0) [Mitochondrial Outer Membrane] => LPA(16:1(9Z)/0:0) [Endoplasmic Reticulum Membrane]
4. Stearoyl-CoA + LPA(16:1(9Z)/0:0) => Coenzyme A + PA(16:1(9Z)/18:0); catalysed by 1-acyl-sn-glycerol-3-phosphate acyltransferase alpha (AGPAT1)
5. PA(16:1(9Z)/18:0) + Water => Phosphate + DG(16:1(9Z)/18:0/0:0); catalysed by Lipin 1 (LPIN1)
6. Docosadienoyl-CoA + DG(16:1(9Z)/18:0/0:0) => TG(16:1(9Z)/18:0/22:2(13Z,16Z)) + Coenzyme A; catalysed by Diacylglycerol O-acyltransferase 1 (DGAT1)

Linked pathways
Glycolysis via Dihydroxyacetone phosphate

Proteins
Glycerol-3-phosphate dehydrogenase [NAD(+)], cytoplasmic (GPD1, Q5EA88); Dihydroxyacetone phosphate acyltransferase (GNPAT, A4IF87); Lipin 1 (LPIN1, E1BPE8); Diacylglycerol O-acyltransferase 1 (DGAT1, Q8MK44); 1-acyl-sn-glycerol-3-phosphate acyltransferase alpha (AGPAT1, Q95JH2)

Metabolites
Coenzyme A; DG(16:1(9Z)/18:0/0:0); Dihydroxyacetone phosphate; Docosadienoyl-CoA; Glycerol 3-phosphate; Hydrogen Ion; LPA(16:1(9Z)/0:0); NAD; NADH; PA(16:1(9Z)/18:0); Palmitoleyl-CoA; Phosphate; Stearoyl-CoA; TG(16:1(9Z)/18:0/22:2(13Z,16Z)); Water

References
PMID 8944226, PMID 16305752, PMID 11860120, PMID 19393038, PMID 11827942, PMID 12077321

Pathway: De Novo Triacylglycerol Biosynthesis TG(16:1(9Z)/18:0/22:2(13Z,16Z)) (SMP0074264, PW075280)